Reactions with no subsystem in Lactococcus lactis subsp. lactis Il1403
Subsystem of Lactococcus_lactis_subsp._lactis_Il1403_SEED_model (yw595/SEED), a genome-scale metabolic model of Lactococcus lactis subsp. lactis Il1403. It holds 112 reactions and 74 genes.

reaction | equation | compartment | EC | gene rule | PMID
rxn11198_2: holo-[acyl-carrier protein] synthase | CoA ⇌ Adenosine 3-5-bisphosphate + ACP | cytosol | - | peg.863 | -
rxn11357_2: 3',5'-bisphosphate nucleotidase (EC 3.1.3.7) | Adenosine 3-5-bisphosphate → Phosphate + AMP | cytosol | 3.1.3.7 | unknown gene | -
rxn11197_2: acyl carrier protein phosphodiesterase | H2O + ACP ⇌ Phosphopantetheine | cytosol | - | (peg.121) or (peg.389) | -
rxn02162_2: ATP:pantothenate 4'-phosphotransferase | ADP + Phosphopantetheine → ATP + PAN | cytosol | 2.7.1.33 | peg.1485 | -
rxn11231_2: 3-oxoacyl-[acyl-carrier-protein] synthase III | Acetyl-CoA + ACP ⇌ CoA + Acyl-[acyl-carrier protein] | cytosol | - | peg.791 | -
rxn11303_2: rxn11303 | 12 NADPH + 12 H+ + 6 Malonyl-acyl-carrierprotein- + Acyl-[acyl-carrier protein] ⇌ 6 H2O + 12 NADP + 6 CO2 + Myristoyl-ACP + 6 ACP | cytosol | - | unknown gene | -
rxn11352_2: Glycerol-3-phosphate O-acyltransferase | Glycerol-3-phosphate + 0.0913 Myristoyl-ACP + 0.2941 hexadecanoyl-acp + 0.4359 Octadecenoyl-ACP + 0.0116 Stearoyl-[acyl-carrier protein] + 0.0061 tetradecenoyl-[acyl-carrier protein] + 0.027 hexadecenoyl-[acyl-carrier protein] + 0.1341 11,12-methylene-octadecanoyl-[acyl-carrier protein] ⇌ ACP + acylglycerol 3-phosphate | cytosol | - | unknown gene | -
rxn11304_2: rxn11304 | 11 NADPH + 11 H+ + 6 Malonyl-acyl-carrierprotein- + Acyl-[acyl-carrier protein] ⇌ 6 H2O + 11 NADP + 6 CO2 + 6 ACP + tetradecenoyl-[acyl-carrier protein] | cytosol | - | unknown gene | -
rxn11306_2: rxn11306 | 14 NADPH + 14 H+ + 7 Malonyl-acyl-carrierprotein- + Acyl-[acyl-carrier protein] ⇌ 7 H2O + 14 NADP + 7 CO2 + hexadecanoyl-acp + 7 ACP | cytosol | - | unknown gene | -
rxn11353_2: Glycerol-3-phosphate O-acyltransferase | Glycerol-3-phosphate + 0.1825 Myristoyl-ACP + 0.5883 hexadecanoyl-acp + 0.8718 Octadecenoyl-ACP + 0.0231 Stearoyl-[acyl-carrier protein] + 0.0121 tetradecenoyl-[acyl-carrier protein] + 0.0539 hexadecenoyl-[acyl-carrier protein] + 0.2682 11,12-methylene-octadecanoyl-[acyl-carrier protein] ⇌ 1,2-diacyl-sn-glycerol 3-phosphate + 2 ACP | cytosol | - | unknown gene | -
rxn11307_2: rxn11307 | 13 NADPH + 13 H+ + 7 Malonyl-acyl-carrierprotein- + Acyl-[acyl-carrier protein] ⇌ 7 H2O + 13 NADP + 7 CO2 + 7 ACP + hexadecenoyl-[acyl-carrier protein] | cytosol | - | unknown gene | -
rxn11309_2: rxn11309 | 16 NADPH + 16 H+ + 8 Malonyl-acyl-carrierprotein- + Acyl-[acyl-carrier protein] ⇌ 8 H2O + 16 NADP + 8 CO2 + 8 ACP + Stearoyl-[acyl-carrier protein] | cytosol | - | unknown gene | -
rxn11310_2: rxn11310 | 15 NADPH + 15 H+ + 8 Malonyl-acyl-carrierprotein- + Acyl-[acyl-carrier protein] ⇌ 8 H2O + 15 NADP + 8 CO2 + 8 ACP + Octadecenoyl-ACP | cytosol | - | unknown gene | -
rxn11311_2: rxn11311 | Octadecenoyl-ACP ⇌ 11,12-methylene-octadecanoyl-[acyl-carrier protein] | cytosol | - | unknown gene | -
rxn11217_2: phosphatidate cytidylyltransferase | CTP + acylglycerol 3-phosphate ⇌ PPi + CDP-acylglycerol | cytosol | - | peg.2184 | -
rxn11261_2: CDP-diacylglycerol-phosphate phosphatidyltransferase | Glycerol-3-phosphate + CDP-acylglycerol ⇌ CMP + lysophosphatidylglycerol 1-phosphate | cytosol | - | peg.2023 | -
rxn11354_2: phosphatidylglycerophosphatase | H2O + lysophosphatidylglycerol 1-phosphate ⇌ Phosphate + lysophosphatidylglycerol | cytosol | - | unknown gene | -
rxn11298_2: Lipid biosynthesis | 18.9 Phosphatidylglycerol + 4 Glcbeta1->3acyl2Gro + 42.5 Cardiolipin + 30.3 Diglucosyl-diacylglycerol + 4.3 lysophosphatidylglycerol ⇌ 100 LIP | cytosol | - | unknown gene | -
rxn11299_2: biomass objective function | 18.15 ATP + 0.074 DNA + 0.329 RNA + 4.201 PROT + 0.032 LIP + 0.015 LTA + 0.119 PG + 0.064 POLYS ⇌ 18.15 ADP + 18.15 Phosphate + Biomass | cytosol | - | unknown gene | -
rxn11199_2: adenylate kinase | ADP → ATP + AMP | cytosol | - | peg.2132 | -
rxn02113_2: 2-Acetolactate carboxy-lyase | H+ + ALCTT → CO2 + ACTN | cytosol | 4.1.1.5 | peg.1263 | -
rxn11210_2: Aminotransferase | L-Phenylalanine + 3MOP ⇌ Phenylpyruvate + L-Isoleucine | cytosol | - | peg.62 | -
rxn11209_2: Aminotransferase | L-Phenylalanine + 4MOP ⇌ L-Leucine + Phenylpyruvate | cytosol | - | peg.62 | -
rxn11202_2: Aminotransferase | L-Tryptophan + 4MOP ⇌ L-Leucine + Indolepyruvate | cytosol | - | peg.62 | -
rxn11206_2: Aminotransferase | L-Tyrosine + 4MOP ⇌ L-Leucine + p-hydroxyphenylpyruvate | cytosol | - | peg.62 | -
rxn11295_2: protein biosynthesis | 430.6 ATP + 3.6 L-Glutamate + 9.2 Glycine + 8.6 L-Alanine + 7.2 L-Lysine + 3.1 L-Aspartate + 4.1 L-Arginine + 6.4 L-Glutamine + 5.1 L-Serine + 2.5 L-Methionine + 1.7 L-Tryptophan + 3.8 L-Phenylalanine + 2.7 L-Tyrosine + 3.4 L-Cysteine + 8.7 L-Leucine + 1.5 L-Histidine + 3.5 L-Proline + 5.9 L-Asparagine + 7.2 L-Valine + 5.6 L-Threonine + 6.1 L-Isoleucine ⇌ 430.6 ADP + 430.6 Phosphate + 100 PROT | cytosol | - | unknown gene | -
rxn11346_2: Aminotransferase | L-Methionine + 4MOP ⇌ L-Leucine + 4-methylthio 2-oxobutyrate | cytosol | - | unknown gene | -
rxn11204_2: Aminotransferase | L-Tryptophan + 4-methylthio 2-oxobutyrate → L-Methionine + p-hydroxyphenylpyruvate | cytosol | - | peg.62 | -
rxn11208_2: Aminotransferase | L-Tyrosine + 4-methylthio 2-oxobutyrate ⇌ L-Methionine + p-hydroxyphenylpyruvate | cytosol | 2.6.1.5 | peg.62 | -
rxn11347_2: Aminotransferase | L-Methionine + 3MOP ⇌ L-Isoleucine + 4-methylthio 2-oxobutyrate | cytosol | - | unknown gene | -
rxn11203_2: Aminotransferase | L-Tryptophan + 3MOP ⇌ Indolepyruvate + L-Isoleucine | cytosol | - | peg.62 | -
rxn11205_2: Aminotransferase | L-Tryptophan + p-hydroxyphenylpyruvate ⇌ L-Tyrosine + Indolepyruvate | cytosol | - | (peg.62) or (peg.62) | -
rxn11207_2: Aminotransferase | L-Tyrosine + 3MOP ⇌ L-Isoleucine + p-hydroxyphenylpyruvate | cytosol | - | peg.62 | -
rxn11349_2: 4-hydroxyphenylpyruvate oxidase | 0.5 O2 + p-hydroxyphenylpyruvate → CO2 + 4-Hydroxyphenylacetate | cytosol | - | unknown gene | -
rxn11348_2: Aminotransferase | L-Methionine + Indolepyruvate ⇌ L-Tryptophan + 4-methylthio 2-oxobutyrate | cytosol | - | unknown gene | -
rxn11351_2: Indole pyruvate dehydrogenase | NADH + H+ + Indolepyruvate ⇌ NAD + I3L | cytosol | - | unknown gene | -
rxn11213_2: 3-dehydroquinate dehydratase | 5-Dehydroquinate → H2O + 5-Dehydroshikimate | cytosol | - | peg.1684 | -
rxn01741_2: Shikimate:NADP+ 5-oxidoreductase | NADP + Shikimate ⇌ NADPH + H+ + 5-Dehydroshikimate | cytosol | 1.1.1.25 | peg.1801 | -
rxn11214_2: asparagine synthetase B | ATP + L-Aspartate + L-Glutamine → PPi + AMP + L-Glutamate + L-Asparagine | cytosol | - | (peg.360) or (peg.2283) | -
rxn00608_2: 6-Phospho-beta-D-glucosyl-(1,4)-D-gluxose glucohydrolase | H2O + cellobiose 6-phoshate ⇌ D-Glucose + D-glucose-6-phosphate | cytosol | 3.2.1.86 | peg.426 | -
rxn00558_2: D-Glucose-6-phosphate ketol-isomerase | D-glucose-6-phosphate ⇌ D-fructose-6-phosphate | cytosol | 5.3.1.9 | peg.2223 | -
rxn00546_2: D-Mannitol-1-phosphate:NAD+ 5-oxidoreductase | NAD + D-mannitol-1-phosphate ⇌ NADH + H+ + D-fructose-6-phosphate | cytosol | 1.1.1.17 | peg.25 | -
rxn00559_2: D-Mannose-6-phosphate ketol-isomerase | D-mannose-6-phosphate ⇌ D-fructose-6-phosphate | cytosol | 5.3.1.8 | peg.789 | -
rxn00547_2: ATP:D-fructose 6-phosphotransferase | ATP + D-Fructose ⇌ ADP + D-fructose-6-phosphate | cytosol | 2.7.1.1 | peg.1528 | -
rxn04020_2: trehalose 6-phosphate:phosphate b-D-glucosyltransferase | Phosphate + H+ + Trehalose 6-phosphate ⇌ D-glucose-6-phosphate + beta-D-Glucose 1-phosphate | cytosol | 2.4.1.216 | TrePP | -
rxn11215_2: beta-glucosidase A | H2O + gentobiose ⇌ 2 beta-D-Glucose | cytosol | - | peg.183 | -
rxn11026_2: carbamoyl-phosphate synthase small chain | H2O + 2 ATP + CO2 + L-Glutamine → 2 ADP + Phosphate + L-Glutamate + Carbamoylphosphate | cytosol | - | (peg.1643) or (peg.1398) | -
rxn00466_2: N5-(L-1-carboxyethyl)-L-ornithine:NADP+ oxidoreductase | H2O + NADP + N5-(L-1-Carboxyethyl)-L-ornithine ⇌ NADPH + Pyruvate + Ornithine + H+ | cytosol | 1.5.1.24 | peg.1272 | -
rxn11218_2: N5-carboxyethyl-ornithine synthase | NADPH + Pyruvate + L-Lysine ⇌ H2O + NADP + N6-(L-1-carboxyethyl)-L-lysine | cytosol | - | peg.1272 | -
rxn01242_2: pyruvate:[dihydrolipoyllysine-residue | Pyruvate + H+ + Lipoamide → CO2 + S-Acetyldihydrolipoamide | cytosol | 1.2.4.1 | (peg.67) or (peg.66) | -
rxn11175_2: pyruvate oxidase | H2O + O2 + Phosphate + Pyruvate ⇌ CO2 + H2O2 + Acetylphosphate | cytosol | - | peg.2098 | -
rxn11274_2: pyruvate carboxylase | ATP + CO2 + Pyruvate → ADP + Phosphate + Oxaloacetate | cytosol | - | peg.687 | -
rxn00265_2: Citrate oxaloacetate-lyase ((pro-3S)-CH2COO- -->acetate) | Citrate ⇌ Acetate + Oxaloacetate | cytosol | 4.1.3.6 | peg.1224 | -
rxn11283_2: anthranilate synthase component I | Pyruvate + Anthranilate → NH3 + Chorismate | cytosol | - | peg.1511 | -
rxn11258_2: para-aminobenzoate synthetase component II | L-Glutamine + Chorismate → Pyruvate + L-Glutamate + H+ + ABEE | cytosol | - | (peg.1350) or (peg.1349) | -
rxn11219_2: spontaneous reaction | O2 + ALCTT ⇌ CO2 + DTYL | cytosol | - | unknown gene | -
rxn11220_2: spontaneous reaction | 1-Pyrroline-5-carboxylate → L-Glutamate5-semialdehyde | cytosol | - | unknown gene | -
rxn00973_2: citrate hydro-lyase | Citrate ⇌ Isocitrate | cytosol | 4.2.1.3 | peg.689 | -
rxn11223_2: dihydrodipicolinate reductase | NADP + delta1-Piperideine-6-L-carboxylate → NADPH + H+ + Dihydrodipicolinate | cytosol | - | peg.1603 | -
rxn11224_2: purine-nucleoside phosphorylase | Phosphate + Deoxyguanosine → Guanine + Ribose 1-phosphate | cytosol | - | peg.953 | -
rxn11225_2: purine-nucleoside phosphorylase | Phosphate + Deoxyinosine → HYXN + Ribose 1-phosphate | cytosol | - | peg.953 | -
rxn11226_2: inorganic pyrophosphatase | PPi → 2 Phosphate | cytosol | - | peg.1858 | -
rxn11232_2: GTP cyclohydrolase I / 2-amino-4-hydroxy-6-hydroxymethyldihydropteridine pyrophosphokinase | Formate + 7,8-Dihydroneopterin 3'-triphosphate → 2 H2O + GTP | cytosol | - | peg.1188 | -
rxn08582_2: aldose-1-epimerase | beta D-Galactose ⇌ Galactose | cytosol | 5.1.3.3 | peg.2038 | -
rxn00859_2: L-Histidinol:NAD+ oxidoreductase | H2O + 2 NAD + L-Histidinol ⇌ 2 NADH + 3 H+ + L-Histidine | cytosol | 1.1.1.23 | peg.1244 | -
rxn11242_2: heptaprenyl diphosphate synthase component II | 4 Isopentenyldiphosphate + Farnesyldiphosphate ⇌ 4 PPi + trans-heptaprenyl diphosphate | cytosol | - | (peg.1377) or (peg.189) | -
rxn11247_2: 1,4-Dihydroxy-2-naphthoate heptaprenyltransferase | 1-4-Dihydroxy-2-naphthoate + trans-heptaprenyl diphosphate ⇌ CO2 + PPi + 2dmmq7 | cytosol | - | menA | -
rxn11284_2: S-Adenosylmethionine-2-DMK methyltransferase | S-Adenosyl-L-methionine + 2dmmq7 → S-Adenosyl-homocysteine + Menaquinol | cytosol | - | ubiE | -
rxn11244_2: beta-galactosidase | LACT → D-Glucose + Galactose | cytosol | 3.2.1.108, 3.2.1.23 | peg.2033 | -
rxn11245_2: 3-isopropylmalate dehydrogenase | NAD + 3-Isopropylmalate → NADH + CO2 + 4MOP | cytosol | 1.1.1.85 | peg.1253 | -
rxn02898_2: O-Succinylbenzoyl-CoA 1,4-dihydroxy-2-naphthoate-lyase | Succinylbenzoyl-CoA → CoA + 1-4-Dihydroxy-2-naphthoate | cytosol | 4.1.3.36 | peg.748 | -
rxn04675_2: isochorismate:2-oxoglutarate:cyclodienyltransferase(decarboxylating, | 2-Oxoglutarate + H+ + Isochorismate → CO2 + Pyruvate + SHCHC | cytosol | 2.5.1.64 | peg.750 | -
rxn00909_2: 5-Methyltetrahyfrofolate:(acceptor) oxidoreductase | 5-10-Methylenetetrahydrofolate + FADH2 ⇌ FAD + 5-Methyltetrahydrofolate | cytosol | 1.5.1.20 | peg.1289 | -
rxn04957_2: NADH:oxygen oxidoreductase | NADH + O2 + H+ → NAD + H2O2 | cytosol | 1.6.3.1 | (peg.848) or (peg.849) | -
rxn11257_2: NADH oxidase | NADH + O2 + H+ → H2O + NAD | cytosol | - | (peg.806) or (peg.2181) or (peg.399) | -
rxn01241_2: Dihydrolipoamide:NAD+ oxidoreductase | NAD + Dihydrolipoamide ⇌ NADH + H+ + Lipoamide | cytosol | 1.8.1.4 | peg.64 | -
rxn11259_2: pyrimidine-nucleoside phosphorylase | Phosphate + Deoxycytidine → Cytosine + Ribose 1-phosphate | cytosol | - | peg.1483 | -
rxn11260_2: pyrimidine-nucleoside phosphorylase | Phosphate + Thymidine → Thymine + Ribose 1-phosphate | cytosol | - | peg.1483 | -
rxn11267_2: ribose-phosphate pyrophosphokinase | ribose-5-phosphate + dATP ⇌ PRPP + dAMP | cytosol | - | peg.834 | -
rxn11296_2: DNA biosynthesis | 337.2 ATP + 17.7 dCMP + 32.3 dAMP + 17.7 dGMP + 32.3 dTMP ⇌ 337.2 ADP + 337.2 Phosphate + 100 DNA | cytosol | - | unknown gene | -
rxn11279_2: riboflavin synthase alpha chain | Phosphate + 2 6-7-Dimethyl-8--1-D-ribityllumazine → 5-Amino-6--5-phosphoribitylaminouracil + 4--1-D-Ribitylamino-5-aminouracil | cytosol | - | peg.1017 | -
rxn11285_2: uridine phosphorylase | Phosphate + Deoxyuridine → Uracil + Ribose 1-phosphate | cytosol | - | peg.859 | -
rxn11287_2: 4-oxalocrotonate tautomerase | 2-oxo-4-hexenediote ⇌ 2-oxo-3-hexenodiote | cytosol | - | peg.589 | -
rxn11289_2: aldose 1-epimerase | L-Arabinose ⇌ beta-L-Arabinose | cytosol | - | peg.1548 | -
rxn11290_2: aldose 1-epimerase | LACT ⇌ beta-Lactose | cytosol | - | peg.1548 | -
rxn11292_2: beta-1,4-xylosidase | H2O + 1,4-beta-D-Xylan ⇌ 2 Xylose | cytosol | - | peg.1546 | -
rxn11288_2: aldose 1-epimerase | Xylose ⇌ beta-D-Xylose | cytosol | - | peg.1548 | -
rxn11293_2: beta-1,4-xylosidase | H2O + Xylobiose ⇌ 2 Xylose | cytosol | - | peg.1546 | -
rxn11294_2: 2,3,4,5-tetrahydropyridine-2-carboxylate N-succinyltransferase | Succinyl-CoA + delta1-Piperideine-6-L-carboxylate → CoA + N-Succinyl-L-2-amino-6-oxopimelate | cytosol | - | peg.289 | -
rxn11301_2: rxn11301 | 5.5 UDP-glucose + UDP-galactose + 5.6 dTDP-rhamnose ⇌ 6.5 UDP + 5.6 dTDP + POLYS | cytosol | - | unknown gene | -
rxn11302_2: rxn11302 | ATP + 7 NAD + 7 CoA + 7 FAD + myristic ⇌ 7 NADH + PPi + AMP + 7 Acetyl-CoA + 7 H+ + 7 FADH2 | cytosol | - | unknown gene | -
rxn11196_2: acetyl-CoA carboxylase carboxyl transferase subunit alpha | ATP + CO2 + Acetyl-CoA → ADP + Phosphate + Malonyl-CoA | cytosol | - | (peg.800) or (peg.796) or (peg.799) | -
rxn11305_2: rxn11305 | ATP + 8 NAD + 8 CoA + 8 FAD + Palmitate → 8 NADH + PPi + AMP + 8 Acetyl-CoA + 8 H+ + 8 FADH2 | cytosol | - | unknown gene | -
rxn11308_2: rxn11308 | ATP + 9 NAD + 9 CoA + 9 FAD + ocdca → 9 NADH + PPi + AMP + 9 Acetyl-CoA + 9 H+ + 9 FADH2 | cytosol | - | unknown gene | -
rxn11313_2: rxn11313 | 15 H2O + Glycerol-3-phosphate + 15 Phosphatidylglycerol ⇌ 15 1,2-Diacyl-sn-glycerol + (glycerol phosphate)(16) | cytosol | - | unknown gene | -
rxn11314_2: rxn11314 | 9.76 UDP-galactose + 6.08 D-Alanine + (glycerol phosphate)(16) ⇌ 9.76 UDP + D-alanyl-D-galactosyl-poly(glycerol phosphate) | cytosol | - | unknown gene | -
rxn11315_2: rxn11315 | Diglucosyl-diacylglycerol + D-alanyl-D-galactosyl-poly(glycerol phosphate) ⇌ H2O + LTA | cytosol | - | unknown gene | -
rxn11350_2: dehydrogenase | H2O + NAD + Indoleacetaldehyde ⇌ NADH + H+ + I3A | cytosol | - | unknown gene | -
rxn06287_2: rxn06287 | 2 H+ + mql7 → Menaquinol | cytosol | 1.6.5.- | unknown gene | -
rxn11355_2: nicotinamide riboside kinase | ATP + H+ + D-Ribose + Nicotinamide ⇌ H2O + ADP + Nicotinamide ribonucleotide | cytosol | - | unknown gene | -
rxn11356_2: rxn11356 | ATP + GTP + Sulfate → Phosphate + PPi + GDP + APS | cytosol | - | unknown gene | -
rxn01816_2: O-Succinyl-L-homoserine succinate-lyase (adding cysteine) | Succinate + Cystathionine ⇌ L-Cysteine + O-Succinyl-L-homoserine | cytosol | 4.2.99.9 | (peg.1964) or (peg.801) | -
rxn00950_2: Cystathionine L-homocysteine-lyase (deaminating) | H2O + Cystathionine → NH3 + Pyruvate + Homocysteine | cytosol | 4.4.1.8 | metC | -
rxn00953_2: L-Serine hydro-lyase (adding homocysteine) | L-Serine + Homocysteine ⇌ H2O + Cystathionine | cytosol | 4.2.1.22 | unknown gene | -
rxn03902_2: UDPMurAc(oyl-L-Ala-D-gamma-Glu-L-Lys-D-Ala-D-Ala):undecaprenyl- | Undecaprenylphosphate + UDP-N-acetylmuramoyl-L-alanyl-D-glutamyl-L-lysyl-D-alanyl-D-alanine ⇌ UMP + N-acetylmuramoyl-L-alanyl-D-glutamyl-L-lysyl-D-alanyl-D-alanine-diphosphoundecaprenol | cytosol | 2.7.8.13 | peg.889 | -
rxn11297_2: RNA biosynthesis | 240 ATP + 26.2 AMP + 20 CMP + 21.6 UMP + 32.2 GMP ⇌ 240 ADP + 240 Phosphate + 100 RNA | cytosol | - | unknown gene | -
rxn11255_2: UDP-N-acetylglucosamine--N-acetylmuramyl-(pentapeptide) pyrophosphoryl-undecaprenol N-acetylglucosamine transferase | UDP-N-acetylglucosamine + N-acetylmuramoyl-L-alanyl-D-glutamyl-L-lysyl-D-alanyl-D-alanine-diphosphoundecaprenol ⇌ UDP + N-acetylmuramoyl-(N-acetyl-D-glucosamine)-L-alanyl-D-glutamyl-L-lysyl-D-alanyl-D-alanine-diphosphoundecaprenol | cytosol | - | peg.1631 | -
rxn11312_2: rxn11312 | D-Aspartate + N-acetylmuramoyl-(N-acetyl-D-glucosamine)-L-alanyl-D-glutamyl-L-lysyl-D-alanyl-D-alanine-diphosphoundecaprenol ⇌ L-Alanine + Bactoprenyl diphosphate + PG | cytosol | - | unknown gene | -
rxn11251_2: UDP-N-acetylmuramate-alanine ligase | ATP + L-Alanine + UDP-MurNAc → H2O + ADP + Phosphate + UDP-N-acetylmuramoyl-L-alanine | cytosol | - | peg.2094 | -
rxn11252_2: UDP-N-acetylmuramoylalanine D-glutamate ligase | ATP + D-Glutamate + UDP-N-acetylmuramoyl-L-alanine → H2O + ADP + Phosphate + UDP-N-acetylmuramoyl-L-alanyl-D-glutamate | cytosol | - | peg.1632 | -
rxn11253_2: UDP-MurNac-tripeptide synthetase | ATP + L-Lysine + UDP-N-acetylmuramoyl-L-alanyl-D-glutamate → H2O + ADP + Phosphate + UDP-N-acetylmuramoyl-L-alanyl-D-glutamyl-L-lysine | cytosol | - | peg.1852 | -
rxn11254_2: UDP-N-acetylmuramoylalanyl-D-glutamyl-2,6-diaminopimelate--D-alanyl- D-alanyl ligase | ATP + Ala-Ala + UDP-N-acetylmuramoyl-L-alanyl-D-glutamyl-L-lysine → H2O + ADP + Phosphate + UDP-N-acetylmuramoyl-L-alanyl-D-glutamyl-L-lysyl-D-alanyl-D-alanine | cytosol | - | peg.350 | -